Alanine and aspartate metabolism in an organism or community that the file does not name
Subsystem of Sphingomonas_sp_MAG_02_testmultiplegenomes (TheMEMOLab/SalmonMicrobialGenomeAtlas_SMGA), a genome-scale metabolic model of an organism or community that the file does not name. It holds 8 reactions and 11 genes.

- L-alanine + H2O + NAD+ <-> H+ + NADH + Ammonium + Pyruvate in the cytosol. Alanine dehydrogenase (EC 1.4.1.1), encoded by Sphingomonas_sp._MAG_02__testmultiplegenomes.RAST.CDS.762.
- L-alanine <-> D-alanine in the cytosol. Alanine Racemase (EC 5.1.1.1), encoded by Sphingomonas_sp._MAG_02__testmultiplegenomes.RAST.CDS.103.
- 2 D-alanine + ATP -> ADP + D-Alanyl-D-alanine + H+ + phosphate in the cytosol. D-alanine--D-alanine ligase (EC 6.3.2.4), encoded by Sphingomonas_sp._MAG_02__testmultiplegenomes.RAST.CDS.714.
- D-alanine + FAD + H2O -> FADH2 + Ammonium + Pyruvate in the cytosol. D-Amino acid dehydrogenase (EC 1.4.99.1), encoded by Sphingomonas_sp._MAG_02__testmultiplegenomes.RAST.CDS.2052.
- L-aspartate + ATP + L-citrulline -> AMP + N(omega)-(L-Arginino)succinate + H+ + Diphosphate in the cytosol. Argininosuccinate Synthase (EC 6.3.4.5), encoded by Sphingomonas_sp._MAG_02__testmultiplegenomes.RAST.CDS.528.
- N(omega)-(L-Arginino)succinate <-> L-arginine + Fumarate in the cytosol. Argininosuccinate Lyase (EC 4.3.2.1), encoded by Sphingomonas_sp._MAG_02__testmultiplegenomes.RAST.CDS.3486.
- L-aspartate + ATP + L-glutamine + H2O -> AMP + L-asparagine + L-glutamate + H+ + Diphosphate in the cytosol. Asparagine Synthase (Glutamine-Hydrolysing) (EC 6.3.5.4), encoded by Sphingomonas_sp._MAG_02__testmultiplegenomes.RAST.CDS.519 or Sphingomonas_sp._MAG_02__testmultiplegenomes.RAST.CDS.541.
- 2-Oxoglutarate + L-aspartate <-> L-glutamate + Oxaloacetate in the cytosol. Aspartate Transaminase (EC 2.6.1.1), encoded by Sphingomonas_sp._MAG_02__testmultiplegenomes.RAST.CDS.1043 or (Sphingomonas_sp._MAG_02__testmultiplegenomes.RAST.CDS.3153 or Sphingomonas_sp._MAG_02__testmultiplegenomes.RAST.CDS.2363).

Genes: Sphingomonas_sp._MAG_02__testmultiplegenomes.RAST.CDS.714, Sphingomonas_sp._MAG_02__testmultiplegenomes.RAST.CDS.762, Sphingomonas_sp._MAG_02__testmultiplegenomes.RAST.CDS.103, Sphingomonas_sp._MAG_02__testmultiplegenomes.RAST.CDS.3486, Sphingomonas_sp._MAG_02__testmultiplegenomes.RAST.CDS.528, Sphingomonas_sp._MAG_02__testmultiplegenomes.RAST.CDS.519, Sphingomonas_sp._MAG_02__testmultiplegenomes.RAST.CDS.541, Sphingomonas_sp._MAG_02__testmultiplegenomes.RAST.CDS.1043, Sphingomonas_sp._MAG_02__testmultiplegenomes.RAST.CDS.3153, Sphingomonas_sp._MAG_02__testmultiplegenomes.RAST.CDS.2363, Sphingomonas_sp._MAG_02__testmultiplegenomes.RAST.CDS.2052